One subsystem of AGORA2 Acinetobacter baumannii AB 1536 8, a genome-scale metabolic model of Acinetobacter baumannii AB 1536 8, version 2.01: 8 reactions and 5 genes.

reaction | equation | compartment | EC | gene rule | PMID
DUTP Diphosphatase | dUTP + H2O => dUMP + H+ + Diphosphate | cytosol | 3.6.1.-, 3.6.1.23, 3.6.1.9 | B740_RS0103060 | -
5-Nucleotidase (dUMP) | dUMP + H2O => Deoxyuridine + phosphate | cytosol | 3.1.3.5, 3.1.3.89 | B740_RS0106650 or (B740_RS0117205 or B740_RS0103730) | -
5-Nucleotidase (dCMP) | dCMP + H2O => Deoxycytidine + phosphate | cytosol | 3.1.3.5, 3.1.3.89 | B740_RS0106650 | -
5-Nucleotidase (CMP) | CMP + H2O => Cytidine + phosphate | cytosol | 3.1.3.5, 3.1.3.91 | B740_RS0106650 | -
pyrimidine nucleoside phosphorylase cytosine | cytosine + alpha-D-Ribose 1-phosphate <=> Cytidine + phosphate | cytosol | 2.4.2.2 | - | -
5-Nucleotidase (dTMP) | dTMP + H2O => phosphate + Thymidine | cytosol | 3.1.3.35, 3.1.3.5, 3.1.3.89 | B740_RS0106650 | -
P1,P4-Bis(5-nucleosyl)-tetraphosphate nucleotidohydrolase | H2O + P1,P4-Bis(5-uridyl) tetraphosphate; UppppU <=> 2 H+ + UMP + UTP | cytosol | 3.6.1.17 | B740_RS0108905 | -
5-Nucleotidase (UMP) | H2O + UMP => phosphate + Uridine | cytosol | 3.1.3.5 | B740_RS0106650 | -

Subsystem: Pyrimidine catabolism